SRR9220433.asm1 (Gibbons-Lab/2021_microbiome_course_data): Glyoxylate Metabolism
Organism: an organism or community that the file does not name
6 reactions and 11 genes.
The model file names no subsystems; reactions are grouped by the subsystem or pathway that their identifiers have in BiGG, VMH, KEGG or MetaCyc, so a group may be only a fragment of its pathway.

- L 4 Hydroxyglutamate semialdehyde + H2O + Nicotinamide adenine dinucleotide <=> L erythro 4 Hydroxyglutamate + 2 H+ + Nicotinamide adenine dinucleotide - reduced in the cytosol. 4HGLSD (EC 1.2.1.88), encoded by k141_31_10.
- Dehydroglycine + H2O + H+ => Glyoxylate + Ammonium in the cytosol. Dehydroglycine Hydratase, spontaneous (no gene).
- 2 Glyoxylate + H+ => 2-Hydroxy-3-oxopropanoate + CO2 in the cytosol. Glyoxalate carboligase (EC 4.1.1.47), encoded by k141_112_109 or k141_58_38.
- Glyoxylate + H+ + Nicotinamide adenine dinucleotide - reduced => Glycolate + Nicotinamide adenine dinucleotide in the cytosol. Glycolate dehydrogenase (NAD) (EC 1.1.1.26, 1.1.1.29, 1.1.1.79), encoded by k141_102_7 or k141_74_7 or k141_93_50 or (k141_102_150 and k141_102_151) or (k141_102_149 and k141_102_150 and k141_102_151).
- Glyoxylate + H+ + Nicotinamide adenine dinucleotide phosphate - reduced => Glycolate + Nicotinamide adenine dinucleotide phosphate in the cytosol. Glycolate dehydrogenase (NADP) (EC 1.1.1.79), encoded by k141_74_7 or k141_93_50.
- ATP + (R)-Glycerate => 3-Phospho-D-glycerate + ADP + H+ in the cytosol. Glycerate kinase (EC 2.7.1.31), encoded by k141_102_8 or k141_58_32.

Genes: k141_31_10, k141_112_109, k141_58_38, k141_102_8, k141_58_32, k141_102_7, k141_74_7, k141_93_50, k141_102_150, k141_102_151, k141_102_149